SRR9219842.asm1 (Gibbons-Lab/2021_microbiome_course_data): Secondary transporters
Organism: an organism or community that the file does not name
8 reactions and 12 genes.
The model file names no subsystems; reactions are grouped by the subsystem or pathway that their identifiers have in BiGG, VMH, KEGG or MetaCyc, so a group may be only a fragment of its pathway.

1. CAt6
   Calcium [cytosol] + Sodium [extracellular space] <=> Calcium [extracellular space] + Sodium [cytosol]
   Genes: k141_1336_11 or k141_402_224

2. 2-dehydro-3-deoxy-D-gluconate transport via proton symport, reversible
   2-Dehydro-3-deoxy-D-gluconate [extracellular space] + H+ [extracellular space] => 2-Dehydro-3-deoxy-D-gluconate [cytosol] + H+ [cytosol]
   Genes: k141_876_61

3. GALt2_3
   Beta D-Galactose [extracellular space] + H+ [extracellular space] => Beta D-Galactose [cytosol] + H+ [cytosol]

4. NAt6
   H+ [extracellular space] + Sodium [extracellular space] => H+ [cytosol] + Sodium [cytosol]
   Genes: k141_1310_7 or k141_155_87 or k141_402_278

5. D sorbitol transport in via proton symport
   H+ [extracellular space] + D-Sorbitol [extracellular space] => H+ [cytosol] + D-Sorbitol [cytosol]
   Genes: k141_951_15

6. XANt3
   Uracil [extracellular space] + Xanthine [extracellular space] => Uracil [cytosol] + Xanthine [cytosol]
   Genes: k141_605_57

7. Major Facilitator(MFS) TCDB:2.A.18.6.3
   L-Aspartate [extracellular space] + Sodium [extracellular space] => L-Aspartate [cytosol] + Sodium [cytosol]
   Genes: k141_1136_169 or k141_819_61 or k141_951_19

8. Major Facilitator(MFS) TCDB:2.A.1.14.6
   Sodium [extracellular space] + Phosphate [extracellular space] => Sodium [cytosol] + Phosphate [cytosol]
   Genes: k141_681_7

Genes: k141_1336_11, k141_402_224, k141_876_61, k141_1310_7, k141_155_87, k141_402_278, k141_951_15, k141_605_57, k141_1136_169, k141_819_61, k141_951_19, k141_681_7